bin50.mdl (vicru93/Community-scale-metabolic-modelling-in-AD): Pentose and glucuronate interconversions
Organism: an organism or community that the file does not name
4 reactions and 8 genes.
The model file names no subsystems; reactions are grouped by the subsystem or pathway that their identifiers have in BiGG, VMH, KEGG or MetaCyc, so a group may be only a fragment of its pathway.

1. ATP:D-xylulose 5-phosphotransferase, EC 2.7.1.17
   ATP + D-Lyxulose → ADP + H+ + D-Xylulose5-phosphate  (cytosol)
   Genes: bin50.fa_assembly.RAST.CDS.2037 and bin50.fa_assembly.RAST.CDS.2037_mRNA

2. UTP:alpha-D-glucose-1-phosphate uridylyltransferase, EC 2.7.7.9
   UTP + Glucose-1-phosphate → PPi + UDP-glucose  (cytosol)
   Genes: bin50.fa_assembly.RAST.CDS.352_mRNA and bin50.fa_assembly.RAST.CDS.352

3. UDP-glucose:NAD+ 6-oxidoreductase, EC 1.1.1.22
   H2O + 2 NAD + UDP-glucose ⇌ 2 NADH + 3 H+ + UDPglucuronate  (cytosol)
   Genes: bin50.fa_assembly.RAST.CDS.417 and bin50.fa_assembly.RAST.CDS.417_mRNA

4. D-altronate hydro-lyase (2-dehydro-3-deoxy-D-gluconate-forming), EC 4.2.1.7
   D-Altronate → H2O + 2-keto-3-deoxygluconate  (cytosol)
   Genes: bin50.fa_assembly.RAST.CDS.1906 and bin50.fa_assembly.RAST.CDS.1906_mRNA